Lysine biosynthesis in Natrinema pellirubrum (strain DSM 15624 / JCM 10476 / NCIMB 786)
Subsystem of Path2Models BMID000000142213, a genome-scale metabolic model of Natrinema pellirubrum (strain DSM 15624 / JCM 10476 / NCIMB 786). It holds 16 reactions and 18 genes.
The model assigns no subsystems; reactions are grouped by the KEGG pathway of their KEGG reaction, so a group may be only a fragment of its pathway. Arrows are two-way because the pipeline did not curate directions.

reaction | equation | compartment | EC | gene rule | PMID
MNXR861_i: ATP:L-aspartate 4-phosphotransferase | ATP + L-aspartate(1-) <-> 4-phosphonato-L-aspartic acid(2-) + ADP | intracellular | 2.7.2.4 | NATPE_RS00030 | -
MNXR832_i: L-Aspartate-4-semialdehyde:NADP+ oxidoreductase (phosphorylating) | H(+) + 4-phosphonato-L-aspartic acid(2-) + NADPH <-> L-aspartate 4-semialdehyde + NADP(+) + phosphate | intracellular | 1.2.1.11 | asd | -
MNXR3044_i: L-Homoserine:NAD+ oxidoreductase | H(+) + NADH(2-) + L-aspartate 4-semialdehyde <-> L-homoserine zwitterion + NAD(+) | intracellular | 1.1.1.3 | NATPE_RS03220 | -
MNXR3045_i: L-homoserine:NADP+ oxidoreductase | H(+) + L-aspartate 4-semialdehyde + NADPH <-> L-homoserine zwitterion + NADP(+) | intracellular | 1.1.1.3 | NATPE_RS03220 | -
MNXR19007_i: LysW-gamma-L-alpha-aminoadipate 6-semialdehyde:NADP+ 6-oxidoreductase (phosphorylating) | H(+) + LysW-gamma-L-alpha-aminoadipyl 6-phosphate + NADPH <-> 2 H(+) + LysW-gamma-L-alpha-aminoadipate 6-semialdehyde + NADP(+) + phosphate | intracellular | 1.2.1.- | argC | -
MNXR36672_i: LysW-gamma-L-lysine:2-oxoglutarate 6-aminotransferase | H(+) + LysW-gamma-L-lysine + 2-oxoglutarate <-> LysW-gamma-L-alpha-aminoadipate 6-semialdehyde + L-glutamate | intracellular | 2.6.1.- | NATPE_RS17455 | -
MNXR1556_i: 2,3,4,5-Tetrahydrodipicolinate:NADP+ oxidoreductase | H(+) + NADPH + (S)-2,3-dihydrodipicolinate <-> (S)-2,3,4,5-tetrahydrodipicolinate(2-) + NADP(+) | intracellular | 1.3.1.26 | dapB | -
MNXR15595_i: 2,3,4,5-Tetrahydrodipicolinate:NAD+ oxidoreductase | H(+) + NADH(2-) + (S)-2,3-dihydrodipicolinate <-> (S)-2,3,4,5-tetrahydrodipicolinate(2-) + NAD(+) | intracellular | 1.3.1.26 | dapB | -
MNXR5036_i: Succinyl-CoA:2,3,4,5-tetrahydropyridine-2,6-dicarboxylate N-succinyltransferase | H2O + (S)-2,3,4,5-tetrahydrodipicolinate(2-) + succinyl-CoA(5-) <-> CoA + L-2-succinylamino-6-oxoheptanedioate(3-) | intracellular | 2.3.1.117 | NATPE_RS15220 | -
MNXR61396_i: L-aspartate-4-semialdehyde hydro-lyase [adding pyruvate and cyclizing; (2S,4S)-4-hydroxy-2,3,4,5-tetrahydrodipicolinate-forming] | pyruvate + L-aspartate 4-semialdehyde <-> H(+) + H2O + (4S)-4-hydroxy-2,3,4,5-tetrahydro-(2S)-dipicolinate | intracellular | 4.3.3.-, 4.3.3.7 | NATPE_RS07900 or dapA or NATPE_RS16010 | -
MNXR19009_i: LysW-gamma-L-lysine carboxypeptidase | H(+) + LysW-gamma-L-lysine + H2O <-> alpha-Aminoadipate carrier protein LysW + L-lysinium(1+) | intracellular | - | NATPE_RS17450 | -
MNXR19005_i: LysW:L-2-aminoadipate ligase (ADP-forming) | alpha-Aminoadipate carrier protein LysW + L-2-aminoadipate + ATP <-> LysW-gamma-L-alpha-aminoadipate + ADP + phosphate | intracellular | 6.3.2.- | lysX | -
MNXR19006_i: ATP:LysW-gamma-L-alpha-aminoadipate 6-phosphotransferase | H(+) + LysW-gamma-L-alpha-aminoadipate + ATP <-> LysW-gamma-L-alpha-aminoadipyl 6-phosphate + ADP | intracellular | 2.7.2.- | NATPE_RS17460 | -
MNXR1430_i: meso-2,6-diaminoheptanedioate carboxy-lyase (L-lysine-forming) | H(+) + meso-2,6-diaminopimelic acid dizwitterion <-> CO(2) + L-lysinium(1+) | intracellular | 4.1.1.20 | lysA | -
MNXR1432_i: LL-2,6-Diaminoheptanedioate 2-epimerase | (2S,6S)-2,6-diaminopimelic acid dizwitterion <-> meso-2,6-diaminopimelic acid dizwitterion | intracellular | 5.1.1.7 | dapF | -
MNXR3441_i: 2-Hydroxybutane-1,2,4-tricarboxylate hydro-lyase | H2O + but-1-ene-1,2,4-tricarboxylate <-> (2R)-homocitrate | intracellular | 4.2.1.114, 4.2.1.36, 4.2.1.79 | NATPE_RS02515 or acnA or acnA or NATPE_RS20740 | -

Genes: NATPE_RS00030, asd, NATPE_RS03220, NATPE_RS17450, NATPE_RS17455, argC, NATPE_RS17460, lysX, NATPE_RS07900, dapA, NATPE_RS16010, dapB, NATPE_RS15220, dapF, lysA, NATPE_RS02515, acnA, NATPE_RS20740